Sulfur metabolism in Clostridium acetobutylicum ATCC 824
Subsystem of Cacetobut_824Reg_glc (ErlonMendes/Engenharia-Quimica-MATLAB), a genome-scale metabolic model of Clostridium acetobutylicum ATCC 824. It holds 5 reactions and 4 genes.

1. selenate adenylyltransferase (SELADT), EC 2.7.7.4
   ATP + H+ + Selenate ⇌ Diphosphate + Adenylylselenate  (cytosol)
   Genes: CAC0109 and CAC0110

2. adenylyl-selenate kinase (ADSELK), EC 2.7.1.25
   ATP + Adenylylselenate → ADP + H+ + 3'-Phosphoadenylylselenate  (cytosol)
   Genes: CAC0103

3. sulfate adenylyltransferase (SADT), EC 2.7.7.4
   ATP + H+ + Sulfate → Diphosphate + Adenosine 5'-phosphosulfate  (cytosol)
   Genes: CAC0109 and CAC0110

4. adenylyl-sulfate kinase (ADSK), EC 2.7.1.25
   ATP + Adenosine 5'-phosphosulfate ⇌ ADP + H+ + 3'-Phosphoadenylyl sulfate  (cytosol)
   Genes: CAC0103

5. adenosine 5'-phosphosulfate reductase; (APSPT)
   Adenosine 5'-phosphosulfate + Reduced thioredoxin ⇌ 2 H+ + Oxidized thioredoxin + AMP + Sulfite  (cytosol)
   Genes: CAC0104